One subsystem of EMBL GEMs Collinsella aerofaciens ATCC 25986, a genome-scale metabolic model of Collinsella aerofaciens ATCC 25986: 80 reactions and 48 genes.
The model file names no subsystems; reactions are grouped by the subsystem or pathway that their identifiers have in BiGG, VMH, KEGG or MetaCyc, so a group may be only a fragment of its pathway.

1. 4-amino-4-deoxychorismate synthase, EC 2.6.1.85
   Chorismate + L-Glutamine => 4-amino-4-deoxychorismate + L-Glutamate  (cytosol)

2. 4-aminobenzoate synthase, EC 4.1.3.38
   4-amino-4-deoxychorismate => 4-Aminobenzoate + H+ + Pyruvate  (cytosol)
   Genes: WP_006233988.1

3. Dihydropteroate synthase, EC 2.5.1.15
   4-Aminobenzoate + 6-hydroxymethyl-dihydropterin pyrophosphate => Dihydropteroate + Diphosphate  (cytosol)

4. Dihydrofolate synthase, EC 6.3.2.17
   ATP + Dihydropteroate + L-Glutamate => ADP + 7,8-Dihydrofolate + H+ + Phosphate  (cytosol)
   Genes: WP_006234091.1

5. Dihydrofolate reductase, EC 1.5.1.3
   7,8-Dihydrofolate + H+ + NADPH <=> NADP+ + 5,6,7,8-Tetrahydrofolate  (cytosol)
   Genes: GXM19_RS02175 [WP_006234016_1]

6. 1-deoxy-D-xylulose 5-phosphate synthase, EC 2.2.1.7
   Glyceraldehyde 3-phosphate + H+ + Pyruvate => CO2 + 1-deoxy-D-xylulose 5-phosphate  (cytosol)
   Genes: GXM19_RS06030 [WP_006234896_1]

7. 1-deoxy-D-xylulose reductoisomerase, EC 1.1.1.267
   1-deoxy-D-xylulose 5-phosphate + H+ + NADPH => 2-C-methyl-D-erythritol 4-phosphate + NADP+  (cytosol)
   Genes: dxr [WP_006236115_1]

8. 2-C-methyl-D-erythritol 4-phosphate cytidylyltransferase, EC 2.7.7.60
   2-C-methyl-D-erythritol 4-phosphate + CTP + H+ => 4-(cytidine 5'-diphospho)-2-C-methyl-D-erythritol + Diphosphate  (cytosol)
   Genes: ispD [WP_006234974_1]

9. 4-(cytidine 5'-diphospho)-2-C-methyl-D-erythritol kinase, EC 2.7.1.148
   4-(cytidine 5'-diphospho)-2-C-methyl-D-erythritol + ATP => 2-phospho-4-(cytidine 5'-diphospho)-2-C-methyl-D-erythritol + ADP + H+  (cytosol)
   Genes: WP_082222929.1

10. 2-C-methyl-D-erythritol 2,4-cyclodiphosphate synthase, EC 4.6.1.12
   2-phospho-4-(cytidine 5'-diphospho)-2-C-methyl-D-erythritol => 2-C-methyl-D-erythritol 2,4-cyclodiphosphate + CMP  (cytosol)
   Genes: ispF [WP_006234975_1]

11. 2C-methyl-D-erythritol 2,4 cyclodiphosphate dehydratase
   2-C-methyl-D-erythritol 2,4-cyclodiphosphate + NADH => 1-hydroxy-2-methyl-2-(E)-butenyl 4-diphosphate + H2O + NAD+  (cytosol)
   Genes: WP_082222959.1

12. 1-hydroxy-2-methyl-2-(E)-butenyl 4-diphosphate reductase (dmpp), EC 1.17.1.2
   H+ + 1-hydroxy-2-methyl-2-(E)-butenyl 4-diphosphate + NADH => Dimethylallyl diphosphate + H2O + NAD+  (cytosol)
   Genes: GXM19_RS02765 [WP_006236031_1] or rpsA [WP_022095232_1]

13. Dimethylallyltranstransferase, EC 2.5.1.1
   Dimethylallyl diphosphate + Isopentenyl diphosphate => Geranyl diphosphate + Diphosphate  (cytosol)
   Genes: GXM19_RS07010 [WP_040359751_1]

14. Geranyltranstransferase, EC 2.5.1.10
   Geranyl diphosphate + Isopentenyl diphosphate => Farnesyl diphosphate + Diphosphate  (cytosol)
   Genes: GXM19_RS07010 [WP_040359751_1]

15. Octaprenyl pyrophosphate synthase, EC 2.5.1.90
   Farnesyl diphosphate + 5 Isopentenyl diphosphate => All-trans-Octaprenyl diphosphate + 5 Diphosphate  (cytosol)

16. 1,4-dihydroxy-2-naphthoate octaprenyltransferase
   1,4-Dihydroxy-2-naphthoate + All-trans-Octaprenyl diphosphate => 2-Demethylmenaquinone 8 + CO2 + H+ + Diphosphate  (cytosol)

17. S-adenosylmethione:2-demethylmenaquinone methyltransferase
   2-Demethylmenaquinone 8 + S-Adenosyl-L-methionine => S-Adenosyl-L-homocysteine + H+ + Menaquinone 8  (cytosol)

18. L-aspartate oxidase
   L-Aspartate + Menaquinone 8 => H+ + Iminoaspartate + Menaquinol 8  (cytosol)
   Genes: GXM19_RS03765 [WP_006235552_1]

19. Quinolinate synthase, EC 2.5.1.72
   Dihydroxyacetone phosphate + Iminoaspartate => 2 H2O + Phosphate + Quinolinate  (cytosol)
   Genes: nadA [WP_006235220_1]

20. Nicotinate-nucleotide diphosphorylase (carboxylating), EC 2.4.2.19
   2 H+ + 5-Phospho-alpha-D-ribose 1-diphosphate + Quinolinate => CO2 + Nicotinate D-ribonucleotide + Diphosphate  (cytosol)
   Genes: nadC [WP_006235218_1]

21. Hydroxybenzoate octaprenyltransferase, EC 2.5.1.39
   4-Hydroxybenzoate + All-trans-Octaprenyl diphosphate => 3-Octaprenyl-4-hydroxybenzoate + Diphosphate  (cytosol)

22. Octaprenyl-hydroxybenzoate decarboxylase, EC 4.1.1.98
   3-Octaprenyl-4-hydroxybenzoate + H+ => 2-Octaprenylphenol + CO2  (cytosol)

23. 2-Octaprenylphenol hydroxylase
   2-Octaprenylphenol + 0.5 O2 => 2-Octaprenyl-6-hydroxyphenol  (cytosol)
   Genes: GXM19_RS04525 [WP_006235393_1]

24. Undecaprenyl diphosphate synthase, EC 2.5.1, 2.5.1.31, 2.5.1.
   Farnesyl diphosphate + 8 Isopentenyl diphosphate => 8 Diphosphate + Undecaprenyl diphosphate  (cytosol)
   Genes: GXM19_RS03185 [WP_040359958_1]

25. 1-hydroxy-2-methyl-2-(E)-butenyl 4-diphosphate reductase (ipdp), EC 1.17.1.2
   H+ + 1-hydroxy-2-methyl-2-(E)-butenyl 4-diphosphate + NADH => H2O + Isopentenyl diphosphate + NAD+  (cytosol)
   Genes: GXM19_RS02765 [WP_006236031_1] or rpsA [WP_022095232_1]

26. Thiazole phosphate synthesis
   ATP + L-Cysteine + 1-deoxy-D-xylulose 5-phosphate + L-Tyrosine => 4-Methyl-5-(2-phosphoethyl)-thiazole + L-Alanine + AMP + CO2 + H+ + H2O + Diphosphate + 4-Hydroxy-benzyl alcohol  (cytosol)
   Genes: GXM19_RS00725 [WP_006234352_1] and thiI [WP_006235944_1]

27. Thiamine-phosphate diphosphorylase, EC 2.5.1.3
   2-Methyl-4-amino-5-hydroxymethylpyrimidine diphosphate + 4-Methyl-5-(2-phosphoethyl)-thiazole + H+ => Diphosphate + Thiamin monophosphate  (cytosol)
   Genes: thiD [WP_006234166_1] or GXM19_RS10585 [WP_006234517_1]

28. Thiamine-phosphate kinase, EC 2.7.4.16
   ATP + Thiamin monophosphate => ADP + Thiamine diphosphate  (cytosol)

29. Acidphosphatase, EC 3.1.3.2
   2 H2O + Thiamine diphosphate => H+ + 2 Phosphate + Thiamin  (cytosol)

30. O-Phospho-4-hydroxy-L-threonine:2-oxoglutarate aminotransferase, EC 2.6.1.52
   L-Glutamate + 2-Oxo-3-hydroxy-4-phosphobutanoate <=> 2-Oxoglutarate + O-Phospho-4-hydroxy-L-threonine  (cytosol)
   Genes: serC [WP_006235447_1]

31. 4-Hydroxy-L-threonine synthase, EC 4.2.3.1
   H2O + O-Phospho-4-hydroxy-L-threonine => 4-Hydroxy-L-threonine + Phosphate  (cytosol)
   Genes: thrC [WP_040358959_1]

32. 4-Hydroxy-L-threonine kinase, EC 2.7.1
   4-Hydroxy-L-threonine + ATP => ADP + H+ + O-Phospho-4-hydroxy-L-threonine  (cytosol)

33. 4-amino-2-methyl-5-phosphomethylpyrimidine synthetase
   5-amino-1-(5-phospho-D-ribosyl)imidazole + H2O + NAD+ => 4-Amino-2-methyl-5-phosphomethylpyrimidine + 2 Formate + 3 H+ + NADH  (cytosol)
   Genes: thiC [WP_006234165_1]

34. Phosphomethylpyrimidine kinase, EC 2.7.4.7
   4-Amino-2-methyl-5-phosphomethylpyrimidine + ATP => 2-Methyl-4-amino-5-hydroxymethylpyrimidine diphosphate + ADP  (cytosol)
   Genes: thiD [WP_006234166_1]

35. 2-Methyl-4-amino-5-hydroxymethylpyrimidine diphosphatase
   2-Methyl-4-amino-5-hydroxymethylpyrimidine diphosphate + H2O => 4-Amino-2-methyl-5-phosphomethylpyrimidine + H+ + Phosphate  (cytosol)
   Genes: GXM19_RS09710 [WP_006234719_1] or GXM19_RS04995 [WP_006235287_1]

36. L-aspartate oxidase
   L-Aspartate + Ubiquinone-8 => H+ + Iminoaspartate + Ubiquinol-8  (cytosol)
   Genes: GXM19_RS03765 [WP_006235552_1]

37. L-aspartate oxidase, EC 1.5.99
   L-Aspartate + Fumarate => H+ + Iminoaspartate + Succinate  (cytosol)
   Genes: GXM19_RS03765 [WP_006235552_1]

38. L-aspartate oxidase, EC 1.4.3.16
   L-Aspartate + O2 => H+ + Hydrogen peroxide + Iminoaspartate  (cytosol)
   Genes: WP_006235219.1 or GXM19_RS03765 [WP_006235552_1]

39. Chorismate pyruvate lyase, EC 4.1.3.40
   Chorismate => 4-Hydroxybenzoate + Pyruvate  (cytosol)

40. Erythrose 4-phosphate dehydrogenase, EC 1.2.1.72
   D-Erythrose 4-phosphate + H2O + NAD+ <=> 4-Phospho-D-erythronate + 2 H+ + NADH  (cytosol)

41. Erythronate 4-phosphate (4per) dehydrogenase, EC 1.1.1.290
   4-Phospho-D-erythronate + NAD+ <=> H+ + NADH + 2-Oxo-3-hydroxy-4-phosphobutanoate  (cytosol)

42. FAD reductase, EC 1.5.1.45
   FAD + H+ + NADH => FADH2 + NAD+  (cytosol)
   Genes: thiM [WP_040358676_1]

43. GDP diphosphokinase, EC 2.7.6.5
   ATP + GDP => AMP + H+ + Guanosine 3',5'-bis(diphosphate)  (cytosol)

44. Guanosine-3',5'-bis(diphosphate) 3'-diphosphatase, EC 3.1.7.2
   H2O + Guanosine 3',5'-bis(diphosphate) => GDP + Diphosphate  (cytosol)
   Genes: WP_040359813.1

45. Glutathione oxidoreductase, EC 1.8.1.7
   Oxidized glutathione + H+ + NADPH <=> 2 Reduced glutathione + NADP+  (cytosol)

46. GTP cyclohydrolase I, EC 3.5.4.16
   GTP + H2O => 2-Amino-4-hydroxy-6-(erythro-1,2,3-trihydroxypropyl)dihydropteridine triphosphate + Formate + H+  (cytosol)
   Genes: folE [WP_006234408_1]

47. Dihydroneopterin triphosphate pyrophosphatase, EC 3.6.1.67
   2-Amino-4-hydroxy-6-(erythro-1,2,3-trihydroxypropyl)dihydropteridine triphosphate + H2O => Dihydroneopterin monophosphate + H+ + Diphosphate  (cytosol)
   Genes: GXM19_RS09050 [WP_006235128_1] or WP_082222919.1

48. Dihydroneopterin monophosphate dephosphorylase, EC 3.6.1.-
   Dihydroneopterin monophosphate + H2O => Dihydroneopterin + Phosphate  (cytosol)
   Genes: GXM19_RS09050 [WP_006235128_1]

49. Dihydroneopterin aldolase reversible, EC 4.1.2.25
   Dihydroneopterin <=> 6-hydroxymethyl dihydropterin + Glycolaldehyde  (cytosol)
   Genes: fsa [WP_006235616_1]

50. 6-hydroxymethyl-dihydropterin pyrophosphokinase, EC 2.7.6.3
   6-hydroxymethyl dihydropterin + ATP => 6-hydroxymethyl-dihydropterin pyrophosphate + AMP + H+  (cytosol)
   Genes: WP_006235778.1

51. GTP diphosphokinase, EC 2.7.6.5
   ATP + GTP => AMP + Guanosine 3'-diphosphate 5'-triphosphate + H+  (cytosol)

52. Guanosine 3'-diphosphate 5'-triphosphate 3'-diphosphatase, EC 3.1.7.2
   Guanosine 3'-diphosphate 5'-triphosphate + H2O => GTP + Diphosphate  (cytosol)
   Genes: WP_040359813.1

53. Hydroxyethylthiazole kinase, EC 2.7.1.50
   4-Methyl-5-(2-hydroxyethyl)-thiazole + ATP => 4-Methyl-5-(2-phosphoethyl)-thiazole + ADP + H+  (cytosol)
   Genes: thiM [WP_040358676_1]

54. Hydroxymethylpyrimidine kinase (ATP), EC 2.7.1.49
   4-Amino-5-hydroxymethyl-2-methylpyrimidine + ATP => 4-Amino-2-methyl-5-phosphomethylpyrimidine + ADP + H+  (cytosol)
   Genes: thiD [WP_006234166_1]

55. 3-methyl-2-oxobutanoate hydroxymethyltransferase, EC 2.1.2.11
   3-Methyl-2-oxobutanoate + H2O + 5,10-Methylenetetrahydrofolate => 2-Dehydropantoate + 5,6,7,8-Tetrahydrofolate  (cytosol)

56. 2-dehydropantoate 2-reductase, EC 1.1.1.169
   2-Dehydropantoate + H+ + NADPH => NADP+ + (R)-Pantoate  (cytosol)
   Genes: WP_006234391.1

57. Pantothenate synthase, EC 6.3.2.1
   Beta-Alanine + ATP + (R)-Pantoate => AMP + H+ + (R)-Pantothenate + Diphosphate  (cytosol)
   Genes: cmk [WP_006236034_1]

58. Pantothenate kinase, EC 2.7.1.33
   ATP + (R)-Pantothenate => D-4'-Phosphopantothenate + ADP + H+  (cytosol)
   Genes: GXM19_RS08160 [WP_006235774_1]

59. Phosphopantothenate-cysteine ligase, EC 6.3.2.5
   D-4'-Phosphopantothenate + CTP + L-Cysteine => N-((R)-4-Phosphopantothenoyl)-L-cysteine + CMP + H+ + Diphosphate  (cytosol)
   Genes: WP_006236019.1

60. Phosphopantothenoylcysteine decarboxylase, EC 4.1.1.36
   N-((R)-4-Phosphopantothenoyl)-L-cysteine + H+ => CO2 + Pantetheine 4'-phosphate  (cytosol)
   Genes: WP_006236019.1

61. Pantetheine-phosphate adenylyltransferase, EC 2.7.7.3
   ATP + H+ + Pantetheine 4'-phosphate => Dephospho-CoA + Diphosphate  (cytosol)
   Genes: coaD [WP_006234027_1]

62. Dephospho-CoA kinase, EC 2.7.1.24
   ATP + Dephospho-CoA => ADP + CoA + H+  (cytosol)
   Genes: coaE [WP_006236177_1]

63. NAD diphosphatase, EC 3.6.1.9
   H2O + NAD+ => AMP + 2 H+ + NMN  (cytosol)
   Genes: ligA [WP_006234731_1]

64. Nicotinamide-nucleotide amidase, EC 3.5.1.42
   H2O + NMN => Ammonium + Nicotinate D-ribonucleotide  (cytosol)

65. NAD kinase, EC 2.7.1.23
   ATP + NAD+ => ADP + H+ + NADP+  (cytosol)
   Genes: GXM19_RS02330 [WP_006233976_1]

66. NAD synthase (nh3), EC 6.3.1.5
   ATP + Deamino-NAD+ + Ammonium => AMP + H+ + NAD+ + Diphosphate  (cytosol)
   Genes: WP_006234345.1

67. Nicotinic acid mononucleotide pyrophosphorylase, EC 6.3.4.21
   ATP + H2O + Nicotinate + 5-Phospho-alpha-D-ribose 1-diphosphate => ADP + Nicotinate D-ribonucleotide + Phosphate + Diphosphate  (cytosol)
   Genes: GXM19_RS04120 [WP_006235474_1]

68. Naphthoate synthase, EC 4.1.3.36
   O-Succinylbenzoyl-CoA => CoA + 1,4-Dihydroxy-2-naphthoate  (cytosol)

69. Riboflavin kinase, EC 2.7.1.26
   ATP + Riboflavin => ADP + FMN + H+  (cytosol)
   Genes: WP_082222898.1

70. FMN adenylyltransferase, EC 2.7.7.2
   ATP + FMN + H+ => FAD + Diphosphate  (cytosol)
   Genes: WP_082222898.1

71. D-alanine transaminase
   D-Alanine + Pyridoxal 5'-phosphate => Pyridoxamine 5'-phosphate + Pyruvate  (cytosol)

72. Hypothetical enyme, EC 3.1.3.74
   H2O + Pyridoxamine 5'-phosphate => Phosphate + Pyridoxamine  (cytosol)

73. Pyridoxamine kinase, EC 2.7.1.35
   ATP + Pyridoxamine => ADP + H+ + Pyridoxamine 5'-phosphate  (cytosol)
   Genes: GXM19_RS07250 [WP_006235683_1]

74. Pyridoxamine 5'-phosphate oxidase, EC 1.4.3.5
   H2O + O2 + Pyridoxamine 5'-phosphate => Hydrogen peroxide + Ammonium + Pyridoxal 5'-phosphate  (cytosol)
   Genes: GXM19_RS07055 [WP_082222952_1]

75. Pyridoxal 5-phosphate phosphatase, EC 3.1.3.74
   H2O + Pyridoxal 5'-phosphate => Phosphate + Pyridoxal  (cytosol)
   Genes: GXM19_RS09710 [WP_006234719_1] or GXM19_RS04995 [WP_006235287_1] or GXM19_RS00655 [WP_040358373_1]

76. Pyridoxal kinase, EC 2.7.1.35
   ATP + Pyridoxal => ADP + H+ + Pyridoxal 5'-phosphate  (cytosol)
   Genes: GXM19_RS07250 [WP_006235683_1]

77. Iron-sulfur cluster damage (peroxide, spontaneous)
   2 [4Fe-4S] iron-sulfur cluster + 2 H+ + Hydrogen peroxide => 2 [3Fe-4S] damaged iron-sulfur cluster + 2 Fe3+ + 2 H2O  (cytosol)
   Genes: none (spontaneous)

78. Iron-sulfur cluster repair
   [3Fe-4S] damaged iron-sulfur cluster + Fe2+ => [4Fe-4S] iron-sulfur cluster  (cytosol)

79. Pyridoxine 5-phosphate phosphatase, EC 3.1.3.74
   H2O + Pyridoxine 5'-phosphate => Phosphate + Pyridoxine  (cytosol)
   Genes: GXM19_RS04995 [WP_006235287_1] or GXM19_RS00655 [WP_040358373_1]

80. Pyridoxine kinase, EC 2.7.1.35
   ATP + Pyridoxine => ADP + H+ + Pyridoxine 5'-phosphate  (cytosol)
   Genes: GXM19_RS07250 [WP_006235683_1]

Subsystem: Cofactor and Prosthetic Group Biosynthesis